One subsystem of KBase model GCF_000283655.1, a genome-scale metabolic model of Azospirillum lipoferum 4B: 11 reactions and 20 genes.
The model file names no subsystems; reactions are grouped by the subsystem or pathway that their identifiers have in BiGG, VMH, KEGG or MetaCyc, so a group may be only a fragment of its pathway.

1. phosphate:oxaloacetate carboxy-lyase (adding phosphate;phosphoenolpyruvate-forming), EC 4.1.1.31
   Phosphate + Oxaloacetate + H+ <-> H2O + CO2 + Phosphoenolpyruvate  (cytosol)
   Genes: AZOLI_RS27555

2. ATP:pyruvate,phosphate phosphotransferase, EC 2.7.9.1
   ATP + Phosphate + Pyruvate <-> PPi + AMP + Phosphoenolpyruvate + 2 H+  (cytosol)
   Genes: AZOLI_RS15120 and AZOLI_RS00780

3. (S)-lactaldehyde:NAD+ oxidoreductase, EC 1.2.1.-, 1.2.1.21, 1.2.1.22
   H2O + NAD + L-Lactaldehyde <-> NADH + 2 H+ + L-Lactate  (cytosol)
   Genes: AZOLI_RS23950

4. (S)-Lactate:ferricytochrome-c 2-oxidoreductase, EC 1.1.2.3
   2 Cytochrome c3+ + L-Lactate <-> Pyruvate + 2 H+ + 2 Cytochrome c2+  (cytosol)
   Genes: AZOLI_RS19930 and AZOLI_RS12685 and AZOLI_RS20370

5. ATP:pyruvate,water phosphotransferase, EC 2.7.9.2
   H2O + ATP + Pyruvate -> Phosphate + AMP + Phosphoenolpyruvate + 3 H+  (cytosol)
   Genes: AZOLI_RS29190

6. Acetyl-CoA:formate C-acetyltransferase, EC 2.3.1.54
   Acetyl-CoA + Formate <-> CoA + Pyruvate  (cytosol)
   Genes: AZOLI_RS22885 or AZOLI_RS22890

7. Acetyl phosphate phosphohydrolase, EC 3.6.1.7
   H2O + Acetylphosphate -> Phosphate + Acetate + H+  (cytosol)
   Genes: AZOLI_RS01295

8. (R)-S-Lactoylglutathione hydrolase, EC 3.1.2.6
   H2O + (R)-S-Lactoylglutathione -> GSH + H+ + D-Lactate  (cytosol)
   Genes: AZOLI_RS00980 and AZOLI_RS28040

9. (R)-S-Lactoylglutathione methylglyoxal-lyase (isomerizing), EC 4.4.1.5
   (R)-S-Lactoylglutathione <-> GSH + 2-Oxopropanal  (cytosol)
   Genes: AZOLI_RS07395 and AZOLI_RS04675 and AZOLI_RS17075

10. acetyl-CoA:glyoxylate C-acetyltransferase (thioester-hydrolysing, carboxymethyl-forming), EC 2.3.3.9, 4.1.3.2
   H2O + Acetyl-CoA + Glyoxalate -> CoA + H+ + L-Malate  (cytosol)
   Genes: AZOLI_RS01005 or AZOLI_RS22700

11. (S)-Malate:NADP+ oxidoreductase(oxaloacetate-decarboxylating), EC 1.1.1.40
   NADP + L-Malate -> NADPH + CO2 + Pyruvate  (cytosol)
   Genes: AZOLI_RS13170 and AZOLI_RS16585

Subsystem: Pyruvate metabolism